A KEGG organism pathway
Organism: Mycobacterium tuberculosis variant bovis BCG Pasteur 1173P2 (Prokaryotes > Bacteria > Actinomycetota > Mycobacterium)
Genes are placed on KEGG's reference pathway by orthology. The organism may not use every step.

Reaction sequence 1
Step 1: Pyruvate + Thiamin diphosphate => 2-(alpha-Hydroxyethyl)thiamine diphosphate. Pyruvate + Thiamin diphosphate <=> 2-(alpha-Hydroxyethyl)thiamine diphosphate + CO2 (R00014, EC 1.2.4.1). Catalysed by pyruvate dehydrogenase E1 component: aceE (BCG_2258).
Step 2: 2-(alpha-Hydroxyethyl)thiamine diphosphate + Enzyme N6-(lipoyl)lysine <=> [Dihydrolipoyllysine-residue acetyltransferase] S-acetyldihydrolipoyllysine + Thiamin diphosphate (R03270, EC 1.2.4.1). Catalysed by pyruvate dehydrogenase E1 component: aceE.
Step 3: [Dihydrolipoyllysine-residue acetyltransferase] S-acetyldihydrolipoyllysine <=> Acetyl-CoA + Enzyme N6-(dihydrolipoyl)lysine. Acetyl-CoA + Enzyme N6-(dihydrolipoyl)lysine <=> CoA + [Dihydrolipoyllysine-residue acetyltransferase] S-acetyldihydrolipoyllysine (R02569, EC 2.3.1.12). Catalysed by pyruvate dehydrogenase E2 component (dihydrolipoyllysine-residue acetyltransferase): dlaT (BCG_2231).
- Alternative to steps 1-3: Pyruvate => Acetyl-CoA. Pyruvate + CoA + NAD+ <=> Acetyl-CoA + CO2 + NADH + H+ (R00209, EC 1.2.1.104). Catalysed by pyruvate dehydrogenase E1 component: aceE; dihydrolipoyl dehydrogenase: lpd (BCG_0502); pyruvate dehydrogenase E2 component (dihydrolipoyllysine-residue acetyltransferase): dlaT. Alternatively: 2 Reduced ferredoxin + Acetyl-CoA + CO2 + 2 H+ <=> 2 Oxidized ferredoxin + Pyruvate + CoA (R01196, EC 1.2.7.11). Catalysed by 2-oxoglutarate/2-oxoacid ferredoxin oxidoreductase subunit alpha: BCG_2475c; 2-oxoglutarate/2-oxoacid ferredoxin oxidoreductase subunit beta: BCG_2474c.
Step 4: Enzyme N6-(dihydrolipoyl)lysine <=> Enzyme N6-(lipoyl)lysine. Enzyme N6-(dihydrolipoyl)lysine + NAD+ <=> Enzyme N6-(lipoyl)lysine + NADH + H+ (R07618, EC 1.8.1.4). Catalysed by dihydrolipoyl dehydrogenase: lpd.

Reaction sequence 2
Step 1: Acetyl-CoA <=> Acetyl phosphate. Acetyl-CoA + Orthophosphate <=> CoA + Acetyl phosphate (R00230, EC 2.3.1.8). Catalysed by phosphate acetyltransferase: pta (BCG_0447).
Step 2: Acetyl phosphate <=> Acetate. ATP + Acetate <=> ADP + Acetyl phosphate (R00315, EC 2.7.2.1). Catalysed by acetate kinase: ackA (BCG_0448).

Further reactions
- Pyruvate <=> Phosphoenolpyruvate. ATP + Pyruvate + Orthophosphate <=> AMP + Phosphoenolpyruvate + Diphosphate (R00206, EC 2.7.9.1). Catalysed by pyruvate, orthophosphate dikinase: ppdK (BCG_1188c).
- Oxaloacetate <=> (S)-Malate. (S)-Malate + NAD+ <=> Oxaloacetate + NADH + H+ (R00342, EC 1.1.1.37). Catalysed by malate dehydrogenase: mdh (BCG_1300).
- Phosphoenolpyruvate => Pyruvate. ATP + Pyruvate <=> ADP + Phosphoenolpyruvate (R00200, EC 2.7.1.40). Catalysed by pyruvate kinase: pykA (BCG_1655).
- Acetyl phosphate => Acetate. Acetyl phosphate + H2O <=> Acetate + Orthophosphate (R00317, EC 3.6.1.7). Catalysed by acylphosphatase: acyP (BCG_2944c).
- Acetate <=> Acetyl adenylate. ATP + Acetate <=> Diphosphate + Acetyl adenylate (R00316, EC 6.2.1.1). Catalysed by acetyl-CoA synthetase: acs (BCG_3725).
- Acetyl adenylate <=> Acetyl-CoA. Acetyl adenylate + CoA <=> AMP + Acetyl-CoA (R00236, EC 6.2.1.1). Catalysed by acetyl-CoA synthetase: acs.
- Acetyl-CoA => Acetoacetyl-CoA. 2 Acetyl-CoA <=> CoA + Acetoacetyl-CoA (R00238, EC 2.3.1.9). Catalysed by acetyl-CoA C-acetyltransferase: fadA2 (BCG_0281), fadA (BCG_0911), BCG_0966c, fadA3 (BCG_1132c), fadA4 (BCG_1385), BCG_1903, BCG_3587.
- Acetyl-CoA => (S)-Malate. (S)-Malate + CoA <=> Acetyl-CoA + H2O + Glyoxylate (R00472, EC 2.3.3.9). Catalysed by malate synthase: glcB (BCG_1872c).
- (S)-Malate <=> Pyruvate. (S)-Malate + NAD+ <=> Pyruvate + CO2 + NADH + H+ (R00214, EC 1.1.1.38). Catalysed by malate dehydrogenase (oxaloacetate-decarboxylating): mez (BCG_2354).
- Pyruvate => Oxaloacetate. ATP + Pyruvate + HCO3- <=> ADP + Orthophosphate + Oxaloacetate (R00344, EC 6.4.1.1). Catalysed by pyruvate carboxylase: pca (BCG_2988c).
- Acetyl-CoA => Malonyl-CoA. ATP + Acetyl-CoA + HCO3- <=> ADP + Orthophosphate + Malonyl-CoA (R00742, EC 6.4.1.2). Catalysed by acetyl-CoA carboxylase biotin carboxyl carrier protein: TB7.3_1 (BCG_3248c), TB7.3_2 (BCG_3341c); acetyl-CoA/propionyl-CoA/long-chain acyl-CoA carboxylase, biotin carboxylase, biotin carboxyl carrier protein: accA3 (BCG_3314); acetyl-CoA/propionyl-CoA carboxylase carboxyl transferase subunit: accD6 (BCG_2264).
- Acetyl-CoA => alpha-Isopropylmalate. alpha-Isopropylmalate + CoA <=> Acetyl-CoA + 3-Methyl-2-oxobutanoic acid + H2O (R01213, EC 2.3.3.13). Catalysed by 2-isopropylmalate synthase: leuA (BCG_3770).
- Phosphoenolpyruvate => Pyruvate. Nucleoside triphosphate + Pyruvate <=> NDP + Phosphoenolpyruvate (R02320, EC 2.7.1.40). Catalysed by pyruvate kinase: pykA.
- Oxaloacetate <=> Phosphoenolpyruvate. GTP + Oxaloacetate <=> GDP + Phosphoenolpyruvate + CO2 (R00431, EC 4.1.1.32). Catalysed by phosphoenolpyruvate carboxykinase (GTP): pckA (BCG_0248).
- Oxaloacetate <=> Phosphoenolpyruvate. ITP + Oxaloacetate <=> IDP + Phosphoenolpyruvate + CO2 (R00726, EC 4.1.1.32). Catalysed by phosphoenolpyruvate carboxykinase (GTP): pckA.
- (S)-Malate <=> Fumarate. (S)-Malate <=> Fumarate + H2O (R01082, EC 4.2.1.2). Catalysed by fumarate hydratase, class II: fum (BCG_1158c).
- Fumarate => Succinate. Quinone + Succinate <=> Hydroquinone + Fumarate (R02164, EC 1.3.5.1). Catalysed by succinate dehydrogenase flavoprotein subunit: frdA (BCG_1604); succinate dehydrogenase iron-sulfur subunit: frdBC (BCG_1605); succinate dehydrogenase subunit D: frdD (BCG_1606).
- (S)-Malate <=> Oxaloacetate. (S)-Malate + FAD <=> Oxaloacetate + FADH2 (R01257, EC 1.1.5.4). Catalysed by malate dehydrogenase (quinone): mqo (BCG_2872c).
- (S)-Lactate => Pyruvate. (S)-Lactate + 2 Ferricytochrome c <=> Pyruvate + 2 Ferrocytochrome c + 2 H+ (R00196, EC 1.1.2.3). Catalysed by L-lactate dehydrogenase (cytochrome): lldD2 (BCG_1908c).
- Ethanol <=> Acetaldehyde. Ethanol + NADP+ <=> Acetaldehyde + NADPH + H+ (R00746, EC 1.1.1.2). Catalysed by alcohol dehydrogenase (NADP+): adhC (BCG_3069).
- Acetaldehyde <=> Acetyl-CoA. Acetaldehyde + CoA + NAD+ <=> Acetyl-CoA + NADH + H+ (R00228, EC 1.2.1.10). Catalysed by acetaldehyde dehydrogenase: BCG_3599c.
- Acetaldehyde <=> Acetate. Acetaldehyde + NAD+ + H2O <=> Acetate + NADH + H+ (R00710, EC 1.2.1.3). Catalysed by aldehyde dehydrogenase (NAD+): BCG_0183, BCG_0259c, aldA (BCG_0820).
- Acetaldehyde <=> Acetate. Acetaldehyde + NADP+ + H2O <=> Acetate + NADPH + H+ (R00711, EC 1.2.1.-). Catalysed by aldehyde dehydrogenase: BCG_0498.
- Ethanol <=> Acetaldehyde. Ethanol + NAD+ <=> Acetaldehyde + NADH + H+ (R00754, EC 1.1.1.1). Catalysed by S-(hydroxymethyl)glutathione dehydrogenase / alcohol dehydrogenase: adhB (BCG_0813c); alcohol dehydrogenase, propanol-preferring: adhA (BCG_1898).
- (R)-S-Lactoylglutathione => (R)-Lactate. (R)-S-Lactoylglutathione + H2O <=> Glutathione + (R)-Lactate (R01736, EC 3.1.2.6). Catalysed by hydroxyacylglutathione hydrolase: BCG_2604c.

Compounds on the reference map, across all species
Pyruvate; Acetyl-CoA; Acetate; Oxaloacetate; Succinate; Formate; Thiamin diphosphate; Phosphoenolpyruvate; Malonyl-CoA; Acetaldehyde; Fumarate; (S)-Malate; (S)-Lactate; Acetyl phosphate; (R)-Lactate; Acetoacetyl-CoA; (S)-Lactaldehyde; Ethanol; Methylglyoxal; (R)-Lactaldehyde; (R)-2-Hydroxybutane-1,2,4-tricarboxylate; (R)-2-Ethylmalate; alpha-Isopropylmalate; Acetylenedicarboxylate; (R)-S-Lactoylglutathione; 2-Hydroxyethylenedicarboxylate; 2-(alpha-Hydroxyethyl)thiamine diphosphate; Acetyl adenylate; 2-Propylmalate; Enzyme N6-(lipoyl)lysine; Enzyme N6-(dihydrolipoyl)lysine; [Dihydrolipoyllysine-residue acetyltransferase] S-acetyldihydrolipoyllysine

This pathway is Pyruvate metabolism - Mycobacterium tuberculosis variant bovis BCG Pasteur 1173P2.
KEGG pathway mbb00620
Class: Metabolism > Carbohydrate metabolism

Modules complete in this genome
- Phosphate acetyltransferase-acetate kinase pathway, acetyl-CoA => acetate (M00579)
- Pyruvate oxidation, pyruvate => acetyl-CoA (M00307)

Related pathways
- Glycolysis / Gluconeogenesis; Citrate cycle (TCA cycle); Fatty acid biosynthesis; Alanine, aspartate and glutamate metabolism; Glycine, serine and threonine metabolism; Valine, leucine and isoleucine biosynthesis; Lysine biosynthesis; Glyoxylate and dicarboxylate metabolism; Propanoate metabolism; Butanoate metabolism; Nicotinate and nicotinamide metabolism
